AGORA2 Enterobacter cloacae subsp dissolvens SDM: Unassigned
Organism: Enterobacter cloacae subsp dissolvens SDM
5 reactions and 8 genes.

reaction | equation | compartment | EC | gene rule | PMID
Propanoate:CoA ligase (AMP-forming) irreversible | ATP + proton + Propionate -> Propinol adenylate + Diphosphate | cytosol | - | WP_014830304.1 or A3UG_RS01685 | -
Propinol Adenylate:Coa Ligase (AMP-Forming) Ec:6.2.1.17 Ec:6.2.1.1 | Propinol adenylate + Coenzyme A <-> AMP + proton + Propanoyl-CoA | cytosol | 6.2.1.17 | WP_014830304.1 or A3UG_RS01685 | -
ATP:(R)-Glycerate 3-Phosphotransferase Ec:2.7.1.31 | ATP + D-glycerate -> 3-Phospho-D-glycerate + ADP + proton | cytosol | 2.7.1.31 | (A3UG_RS18375 or WP_014833096.1) or (WP_014831637.1 or A3UG_RS09875 or A3UG_RS16715) | -
Isocitrate:NADP+ Oxidoreductase (Decarboxylating) Ec:1.1.1.42 | Isocitrate + Nicotinamide adenine dinucleotide phosphate <-> oxalatosuccinate(3-) + proton + Nicotinamide adenine dinucleotide phosphate - reduced | cytosol | 1.1.1.42 | A3UG_RS08945 | -
Oxalosuccinate:NADP+ Oxidoreductase (Decarboxylating) Ec:1.1.1.42 | oxalatosuccinate(3-) + proton -> 2-Oxoglutarate + Carbon dioxide | cytosol | 1.1.1.42 | A3UG_RS08945 | -

Genes: A3UG_RS08945, WP_014830304.1, A3UG_RS01685, A3UG_RS18375, WP_014833096.1, WP_014831637.1, A3UG_RS09875, A3UG_RS16715